ATP-driven transport in an organism or community that the file does not name
Subsystem of CL_bin_4_pep (JianfengLiu1/Biohydrogen_GEMs_iMeta), a genome-scale metabolic model of an organism or community that the file does not name. It holds 11 reactions and 4 genes.
The model file names no subsystems; reactions are grouped by the subsystem or pathway that their identifiers have in BiGG, VMH, KEGG or MetaCyc, so a group may be only a fragment of its pathway.

1. L-arginine transport via ABC system (ARGabc), EC 3.6.3.21
   L-Arginine [extracellular space] + ATP [cytosol] + H2O [cytosol] -> ADP [cytosol] + L-Arginine [cytosol] + H+ [cytosol] + Phosphate [cytosol]
   Genes: CL_bin_4_GM000298 or CL_bin_4_GM000899 or CL_bin_4_GM000900 or (CL_bin_4_GM000899 and CL_bin_4_GM000900)
   Rhea 29879, 29880; MetaNetX MNXR95952

2. L-asparagine transport via ABC system (ASNabc)
   L-Asparagine [extracellular space] + ATP [cytosol] + H2O [cytosol] -> ADP [cytosol] + L-Asparagine [cytosol] + H+ [cytosol] + Phosphate [cytosol]
   Genes: CL_bin_4_GM000298 or CL_bin_4_GM000899 or CL_bin_4_GM000900
   MetaNetX MNXR96065

3. Glycine transport via ABC system (GLYabc)
   ATP [cytosol] + Glycine [extracellular space] + H2O [cytosol] -> ADP [cytosol] + Glycine [cytosol] + H+ [cytosol] + Phosphate [cytosol]
   Genes: CL_bin_4_GM000298 or CL_bin_4_GM000899 or CL_bin_4_GM000900
   MetaNetX MNXR100367

4. L-lysine transport via ABC system (LYSabc), EC 3.6.3.21
   ATP [cytosol] + H2O [cytosol] + L-Lysine [extracellular space] -> ADP [cytosol] + H+ [cytosol] + L-Lysine [cytosol] + Phosphate [cytosol]
   Genes: CL_bin_4_GM000298 or CL_bin_4_GM000899 or CL_bin_4_GM000900
   Rhea 29887, 29888; MetaNetX MNXR101265

5. NAabc
   ATP [cytosol] + H2O [cytosol] + Sodium [extracellular space] -> ADP [cytosol] + H+ [cytosol] + Sodium [cytosol] + Phosphate [cytosol]
   Genes: CL_bin_4_GM001144

6. PHEabc
   ATP [cytosol] + H2O [cytosol] + L-Phenylalanine [extracellular space] -> ADP [cytosol] + H+ [cytosol] + L-Phenylalanine [cytosol] + Phosphate [cytosol]
   Genes: CL_bin_4_GM000298 or CL_bin_4_GM000899 or CL_bin_4_GM000900

7. L-serine transport via ABC system (SERabc)
   ATP [cytosol] + H2O [cytosol] + L-Serine [extracellular space] -> ADP [cytosol] + H+ [cytosol] + Phosphate [cytosol] + L-Serine [cytosol]
   Genes: CL_bin_4_GM000298 or CL_bin_4_GM000899 or CL_bin_4_GM000900
   MetaNetX MNXR104351

8. TAGabc
   ATP [cytosol] + H2O [cytosol] + D-Tagaturonate [extracellular space] -> ADP [cytosol] + 2 H+ [cytosol] + Phosphate [cytosol] + D-Tagaturonate [cytosol]

9. L-threonine transport via ABC system (THRabc)
   ATP [cytosol] + H2O [cytosol] + L-Threonine [extracellular space] -> ADP [cytosol] + H+ [cytosol] + Phosphate [cytosol] + L-Threonine [cytosol]
   Genes: CL_bin_4_GM000298 or CL_bin_4_GM000899 or CL_bin_4_GM000900
   MetaNetX MNXR104849

10. TRPabc
   ATP [cytosol] + H2O [cytosol] + L-Tryptophan [extracellular space] -> ADP [cytosol] + H+ [cytosol] + Phosphate [cytosol] + L-Tryptophan [cytosol]
   Genes: CL_bin_4_GM000298 or CL_bin_4_GM000899 or CL_bin_4_GM000900

11. TYRabc
   ATP [cytosol] + H2O [cytosol] + L-Tyrosine [extracellular space] -> ADP [cytosol] + H+ [cytosol] + Phosphate [cytosol] + L-Tyrosine [cytosol]
   Genes: CL_bin_4_GM000298 or CL_bin_4_GM000899 or CL_bin_4_GM000900